Transport, Inner Membrane in Pseudomonas putida KT2440 (part 1 of 2)
Subsystem of m9-EX_glc_e:7.44Context_Model (extrevaro/e-merlin), a genome-scale metabolic model of Pseudomonas putida KT2440. It holds 160 reactions and 183 genes.
The model file names no subsystems; reactions are grouped by the subsystem or pathway that their identifiers have in BiGG, VMH, KEGG or MetaCyc, so a group may be only a fragment of its pathway.

1. 2-Acyl-sn-glycero-3-phosphoethanolamine (n-C16:0) transporter via facilitated diffusion (periplasm) (2AGPE160tipp)
   2-Acyl-sn-glycero-3-phosphoethanolamine (n-C16:0) [periplasm] → 2-Acyl-sn-glycero-3-phosphoethanolamine (n-C16:0) [cytosol]
   Genes: PP_1700

2. 2-Acyl-sn-glycero-3-phosphoethanolamine (n-C16:1) transporter via facilitated diffusion (periplasm) (2AGPE161tipp)
   2-Acyl-sn-glycero-3-phosphoethanolamine (n-C16:1) [periplasm] → 2-Acyl-sn-glycero-3-phosphoethanolamine (n-C16:1) [cytosol]
   Genes: PP_1700

3. 2-Acyl-sn-glycero-3-phosphoethanolamine (n-C18:0) transporter via facilitated diffusion (periplasm) (2AGPE180tipp)
   2-Acyl-sn-glycero-3-phosphoethanolamine (n-C18:0) [periplasm] → 2-Acyl-sn-glycero-3-phosphoethanolamine (n-C18:0) [cytosol]
   Genes: PP_1700

4. 2-Acyl-sn-glycero-3-phosphoethanolamine (n-C18:1) transporter via facilitated diffusion (periplasm) (2AGPE181tipp)
   2-Acyl-sn-glycero-3-phosphoethanolamine (n-C18:1) [periplasm] → 2-Acyl-sn-glycero-3-phosphoethanolamine (n-C18:1) [cytosol]
   Genes: PP_1700

5. 2-Acyl-sn-glycero-3-phosphoglycerol (n-C16:0) transporter via facilitated diffusion (periplasm) (2AGPG160tipp)
   2-Acyl-sn-glycero-3-phosphoglycerol (n-C16:0) [periplasm] → 2-Acyl-sn-glycero-3-phosphoglycerol (n-C16:0) [cytosol]
   Genes: PP_1700

6. 2-Acyl-sn-glycero-3-phosphoglycerol (n-C16:1) transporter via facilitated diffusion (periplasm) (2AGPG161tipp)
   2-Acyl-sn-glycero-3-phosphoglycerol (n-C16:1) [periplasm] → 2-Acyl-sn-glycero-3-phosphoglycerol (n-C16:1) [cytosol]
   Genes: PP_1700

7. 2-Acyl-sn-glycero-3-phosphoglycerol (n-C18:0) transporter via facilitated diffusion (periplasm) (2AGPG180tipp)
   2-Acyl-sn-glycero-3-phosphoglycerol (n-C18:0) [periplasm] → 2-Acyl-sn-glycero-3-phosphoglycerol (n-C18:0) [cytosol]
   Genes: PP_1700

8. 2-Acyl-sn-glycero-3-phosphoglycerol (n-C18:1) transporter via facilitated diffusion (periplasm) (2AGPG181tipp)
   2-Acyl-sn-glycero-3-phosphoglycerol (n-C18:1) [periplasm] → 2-Acyl-sn-glycero-3-phosphoglycerol (n-C18:1) [cytosol]
   Genes: PP_1700

9. 2 ketogluconate transporter (2DHGLCNkt_tpp)
   2-Dehydro-D-gluconate [periplasm] + H+ [periplasm] → 2-Dehydro-D-gluconate [cytosol] + H+ [cytosol]
   Genes: PP_3377

10. O-Acetyl-L-serine export via facilitated transport (ACSERtpp)
   O-Acetyl-L-serine [cytosol] → O-Acetyl-L-serine [periplasm]
   Genes: PP_2872

11. Allantoin transport in via proton symport (periplasm) (ALLTNt2rpp)
   Allantoin [periplasm] + H+ [periplasm] ⇌ Allantoin [cytosol] + H+ [cytosol]
   Genes: PP_4309

12. L-arabinose transport via proton antiport (periplasm) (ARBt3ipp)
   L-Arabinose [cytosol] + H+ [periplasm] → L-Arabinose [periplasm] + H+ [cytosol]
   Genes: PP_2428

13. L-arginine transport via ABC system (periplasm) (ARGabcpp), EC 3.6.3.21
   ATP C10H12N5O13P3 [cytosol] + L-Arginine [periplasm] + H2O [cytosol] → ADP C10H12N5O10P2 [cytosol] + L-Arginine [cytosol] + H+ [cytosol] + Phosphate [cytosol]
   Genes: (PP_1297 and PP_1298 and PP_1299 and PP_1300) or (PP_4483 and PP_4484 and PP_4485 and PP_4486)

14. Arginine/ornithine antiporter (periplasm) (ARGORNt7pp)
   L-Arginine [periplasm] + Ornithine [cytosol] ⇌ L-Arginine [cytosol] + Ornithine [periplasm]
   Genes: PP_1002 or PP_1003

15. Ornithine transport via ABC system (periplasm) (ORNabcpp), EC 3.6.3.21
   ATP C10H12N5O13P3 [cytosol] + H2O [cytosol] + Ornithine [periplasm] → ADP C10H12N5O10P2 [cytosol] + H+ [cytosol] + Phosphate [cytosol] + Ornithine [cytosol]
   Genes: (PP_0280 and PP_0281 and PP_0282 and PP_0283) or (PP_4483 and PP_4484 and PP_4485 and PP_4486)

16. Arsenate reversible transport via symport (periplasm) (ASO4rt2rpp)
   Arsenate [periplasm] + H+ [periplasm] → Arsenate [cytosol] + H+ [cytosol]
   Genes: PP_1373 or PP_4103

17. Benzoate transport in via proton symport (periplasm) (BZt1pp)
   Benzoate [periplasm] + H+ [periplasm] ⇌ Benzoate [cytosol] + H+ [cytosol]
   Genes: PP_3165

18. Benzoate transport in via proton symport  2H (BZt2_pp)
   Benzoate [periplasm] + 2 H+ [periplasm] → Benzoate [cytosol] + 2 H+ [cytosol]
   Genes: PP_1188

19. Cobinamide transport via ABC system (uptake, periplasm) (CBIuabcpp), EC 3.6.3.33
   ATP C10H12N5O13P3 [cytosol] + Cobinamide [periplasm] + H2O [cytosol] → ADP C10H12N5O10P2 [cytosol] + Cobinamide [cytosol] + H+ [cytosol] + Phosphate [cytosol]
   Genes: (PP_0524 and PP_2416 and PP_2417) or (PP_0524 and PP_4687 and PP_4688)

20. Cob(1)alamin transport via ABC system (periplasm) (CBL1abcpp), EC 3.6.3.33
   ATP C10H12N5O13P3 [cytosol] + Cob(I)alamin [periplasm] + H2O [cytosol] → ADP C10H12N5O10P2 [cytosol] + Cob(I)alamin [cytosol] + H+ [cytosol] + Phosphate [cytosol]
   Genes: (PP_0524 and PP_2416 and PP_2417) or (PP_0524 and PP_4687 and PP_4688)

21. Creatine transport via proton symport  reversible  periplasm (CREATtpp)
   Creatine cytosol [periplasm] + H+ [periplasm] ⇌ Creatine cytosol [cytosol] + H+ [cytosol]
   Genes: PP_3666

22. L-carnitine transport via ABC system (periplasm) (CRNabcpp)
   ATP C10H12N5O13P3 [cytosol] + L-Carnitine [periplasm] + H2O [cytosol] → ADP C10H12N5O10P2 [cytosol] + L-Carnitine [cytosol] + H+ [cytosol] + Phosphate [cytosol]
   Genes: (PP_0294 and PP_0295 and PP_0304) or (PP_0868 and PP_0869 and PP_0870) or (PP_0868 and PP_0870 and PP_0871)

23. Cytosine transport in via proton symport (periplasm) (CSNt2pp)
   Cytosine [periplasm] + H+ [periplasm] → Cytosine [cytosol] + H+ [cytosol]
   Genes: PP_3187

24. Cyanate transport via proton symport  periplasm (CYANt2pp)
   Hydrogen cyanide [periplasm] + H+ [periplasm] → Hydrogen cyanide [cytosol] + H+ [cytosol]
   Genes: PP_0970 or PP_3751

25. Ethanolamine transport in via proton symport (ETHAt2pp)
   Ethanolamine [periplasm] + H+ [periplasm] → Ethanolamine [cytosol] + H+ [cytosol]
   Genes: PP_0544

26. Ethanesulfonate transport via ABC system (periplasm) (ETHSO3abcpp)
   ATP C10H12N5O13P3 [cytosol] + Ethanesulfonate [periplasm] + H2O [cytosol] → ADP C10H12N5O10P2 [cytosol] + Ethanesulfonate [cytosol] + H+ [cytosol] + Phosphate [cytosol]
   Genes: (PP_0231 and PP_0232 and PP_0233) or (PP_0237 and PP_0239 and PP_0240)

27. Fatty-acid--CoA ligase (pentanoate / valerate transport via vectoral Co-A coupling) (FACOAL50t2pp)
   ATP C10H12N5O13P3 [cytosol] + CoA [cytosol] + H+ [periplasm] + Pentanoate [periplasm] → AMP C10H12N5O7P [cytosol] + H+ [cytosol] + Diphosphate [cytosol] + Pentanoyl-CoA [cytosol]
   Genes: PP_2213 or PP_4549 or PP_4550

28. Formaldehyde transport via diffusion (periplasm) (FALDtpp)
   Formaldehyde [periplasm] ⇌ Formaldehyde [cytosol]

29. Ferribactin  ABC system  cytoplasm to periplasm (FBACabcpp)
   ATP C10H12N5O13P3 [cytosol] + Ferribactin Pputida KT2440 specific [cytosol] + H2O [cytosol] → ADP C10H12N5O10P2 [cytosol] + Ferribactin Pputida KT2440 specific [periplasm] + H+ [cytosol] + Phosphate [cytosol]
   Genes: PP_4216

30. Ferulate transport via diffusion   periplasm (FERtpp)
   Ferulate [periplasm] ⇌ Ferulate [cytosol]

31. Fumarate transport via proton symport (2 H) (periplasm) (FUMt2_2pp)
   Fumarate [periplasm] + 2 H+ [periplasm] → Fumarate [cytosol] + 2 H+ [cytosol]
   Genes: PP_1188

32. D-galactarte transport via proton symport, reversible (periplasm) (GALCTt2rpp)
   D-Galactarate [periplasm] + H+ [periplasm] ⇌ D-Galactarate [cytosol] + H+ [cytosol]
   Genes: PP_1710 or PP_3600 or PP_4758

33. D-galacturonate transport via proton symport, reversible (periplasm) (GALURt2rpp)
   D-Galacturonate [periplasm] + H+ [periplasm] ⇌ D-Galacturonate [cytosol] + H+ [cytosol]
   Genes: PP_1167 and PP_1168 and PP_1169

34. Glycaldehyde transport via ABC system  periplasm (GCALDtabcpp)
   ATP C10H12N5O13P3 [cytosol] + Glycolaldehyde [periplasm] + H2O [cytosol] → ADP C10H12N5O10P2 [cytosol] + Glycolaldehyde [cytosol] + H+ [cytosol] + Phosphate [cytosol]
   Genes: PP_2673 and PP_2676

35. D-gluconate transport via proton symport, reversible (periplasm) (GLCNt2rpp)
   D-Gluconate [periplasm] + H+ [periplasm] ⇌ D-Gluconate [cytosol] + H+ [cytosol]
   Genes: PP_0652 or PP_3417

36. D-glucarate transport via proton symport, reversible (periplasm) (GLCRt2rpp)
   D-Glucarate [periplasm] + H+ [periplasm] ⇌ D-Glucarate [cytosol] + H+ [cytosol]
   Genes: PP_1710 or PP_3600 or PP_4758

37. D-glucuronate transport via proton symport, reversible (periplasm) (GLCURt2rpp)
   D-Glucuronate [periplasm] + H+ [periplasm] ⇌ D-Glucuronate [cytosol] + H+ [cytosol]
   Genes: PP_1167 and PP_1168 and PP_1169

38. D-glucose transport via ABC system (periplasm) (GLCabcpp), EC 3.6.3.17
   ATP C10H12N5O13P3 [cytosol] + D-Glucose [periplasm] + H2O [cytosol] → ADP C10H12N5O10P2 [cytosol] + D-Glucose [cytosol] + H+ [cytosol] + Phosphate [cytosol]
   Genes: PP_1015 and PP_1016 and PP_1017 and PP_1018

39. Glutarate reversible transport via symport  periplasm (GLUTARt2rpp)
   Glutarate [periplasm] + H+ [periplasm] ⇌ Glutarate [cytosol] + H+ [cytosol]
   Genes: PP_1400

40. L-glutamate transport via proton symport, reversible (periplasm) (GLUt2rpp)
   L-Glutamate [periplasm] + H+ [periplasm] → L-Glutamate [cytosol] + H+ [cytosol]
   Genes: PP_0137

41. Na+/glutamate symport (periplasm) (GLUt4pp)
   L-Glutamate [periplasm] + Sodium [periplasm] → L-Glutamate [cytosol] + Sodium [cytosol]
   Genes: PP_0996

42. Glyceraldehyde facilitated diffusion (periplasm) (GLYALDtpp)
   D-Glyceraldehyde [periplasm] ⇌ D-Glyceraldehyde [cytosol]
   Genes: PP_1076

43. Glycine betaine transport via ABC system (periplasm) (GLYBabcpp)
   ATP C10H12N5O13P3 [cytosol] + Glycine betaine [periplasm] + H2O [cytosol] → ADP C10H12N5O10P2 [cytosol] + Glycine betaine [cytosol] + H+ [cytosol] + Phosphate [cytosol]
   Genes: (PP_0294 and PP_0295 and PP_0296) or (PP_0294 and PP_0295 and PP_1741) or (PP_0868 and PP_0869 and PP_0870) or (PP_0868 and PP_0870 and PP_0871)

44. Glycine betaine transport via proton symport (periplasm) (GLYBt2pp)
   Glycine betaine [periplasm] + H+ [periplasm] → Glycine betaine [cytosol] + H+ [cytosol]
   Genes: PP_2914

45. Betaine transport  sodium symport (GLYBti4pp)
   Glycine betaine [periplasm] + Sodium [periplasm] → Glycine betaine [cytosol] + Sodium [cytosol]
   Genes: PP_0229 or PP_3957 or PP_5061 or PP_5374

46. D-glycerate transport via proton symport, reversible (periplasm) (GLYCAt2rpp)
   H+ [periplasm] + (R)-Glycerate [periplasm] ⇌ H+ [cytosol] + (R)-Glycerate [cytosol]
   Genes: PP_3600

47. Glycolate transport via proton symport, reversible (periplasm) (GLYCLTt2rpp)
   H+ [periplasm] + Glycolate C2H3O3 [periplasm] ⇌ H+ [cytosol] + Glycolate C2H3O3 [cytosol]
   Genes: PP_4735

48. Glycolate transport via sodium symport (periplasm) (GLYCLTt4pp)
   Glycolate C2H3O3 [periplasm] + Sodium [periplasm] → Glycolate C2H3O3 [cytosol] + Sodium [cytosol]
   Genes: PP_1743

49. Glycerol transport via channel (periplasm) (GLYCtpp)
   Glycerol [cytosol] ⇌ Glycerol [periplasm]
   Genes: PP_1076

50. Glycine transport in via proton symport (periplasm) (GLYt2pp)
   Glycine [periplasm] + H+ [periplasm] → Glycine [cytosol] + H+ [cytosol]
   Genes: PP_4840

51. Glycine transport in via sodium symport (periplasm) (GLYt4pp)
   Glycine [periplasm] + Sodium [periplasm] → Glycine [cytosol] + Sodium [cytosol]
   Genes: PP_0496

52. Guanine transport in via proton symport (periplasm) (GUAt2pp)
   H+ [periplasm] + Guanine [periplasm] → H+ [cytosol] + Guanine [cytosol]
   Genes: PP_4284 or PP_4290

53. H2O transport via diffusion (periplasm) (H2Otpp)
   H2O [periplasm] ⇌ H2O [cytosol]
   Genes: PP_4282 or PP_s0001

54. L-histidine reversible transport via proton symport (periplasm) (HISt2rpp)
   H+ [periplasm] + L-Histidine [periplasm] ⇌ H+ [cytosol] + L-Histidine [cytosol]
   Genes: PP_0927 or PP_4492

55. L-homoserineserine efflux via proton symport (HOMt2pp)
   H+ [periplasm] + L-Homoserine [cytosol] → H+ [cytosol] + L-Homoserine [periplasm]
   Genes: PP_2239

56. Hypoxanthine transport in via proton symport (periplasm) (HXANt2pp)
   H+ [periplasm] + Hypoxanthine [periplasm] → H+ [cytosol] + Hypoxanthine [cytosol]
   Genes: PP_4284

57. Isocitrate transport in via proton symport (ICITt_kt)
   H+ [periplasm] + Isocitrate [periplasm] ⇌ H+ [cytosol] + Isocitrate [cytosol]
   Genes: PP_0147 or PP_2057 or PP_2703

58. L-isoleucine transport via ABC system (periplasm) (ILEabcpp)
   ATP C10H12N5O13P3 [cytosol] + H2O [cytosol] + L-Isoleucine [periplasm] → ADP C10H12N5O10P2 [cytosol] + H+ [cytosol] + L-Isoleucine [cytosol] + Phosphate [cytosol]
   Genes: (PP_1297 and PP_1298 and PP_1299 and PP_1300) or (PP_1137 and PP_1138 and PP_1139 and PP_1140 and PP_1141) or (PP_4863 and PP_4864 and PP_4865 and PP_4866 and PP_4867)

59. L-isoleucine reversible transport via proton symport (periplasm) (ILEt2rpp)
   H+ [periplasm] + L-Isoleucine [periplasm] ⇌ H+ [cytosol] + L-Isoleucine [cytosol]
   Genes: PP_4184

60. Isethionate transport via ABC system (periplasm) (ISETACabcpp)
   ATP C10H12N5O13P3 [cytosol] + Isethionic acid [periplasm] + H2O [cytosol] → ADP C10H12N5O10P2 [cytosol] + H+ [cytosol] + Isethionic acid [cytosol] + Phosphate [cytosol]
   Genes: (PP_0231 and PP_0232 and PP_0233) or (PP_0237 and PP_0239 and PP_0240)

61. Lactose transport via proton aniport (periplasm) (LCTSt3ipp)
   H+ [periplasm] + Lactose C12H22O11 [cytosol] → H+ [cytosol] + Lactose C12H22O11 [periplasm]
   Genes: PP_2428

62. L-leucine transport via ABC system (periplasm) (LEUabcpp)
   ATP C10H12N5O13P3 [cytosol] + L-Leucine [periplasm] + H2O [cytosol] → ADP C10H12N5O10P2 [cytosol] + H+ [cytosol] + L-Leucine [cytosol] + Phosphate [cytosol]
   Genes: (PP_1297 and PP_1298 and PP_1299 and PP_1300) or (PP_1137 and PP_1138 and PP_1139 and PP_1140 and PP_1141) or (PP_4863 and PP_4864 and PP_4865 and PP_4866 and PP_4867)

63. L-leucine reversible transport via proton symport (periplasm) (LEUt2rpp)
   H+ [periplasm] + L-Leucine [periplasm] ⇌ H+ [cytosol] + L-Leucine [cytosol]
   Genes: PP_4184

64. L-lysine transport via ABC system (periplasm) (LYSabcpp), EC 3.6.3.21
   ATP C10H12N5O13P3 [cytosol] + H2O [cytosol] + L-Lysine [periplasm] → ADP C10H12N5O10P2 [cytosol] + H+ [cytosol] + L-Lysine [cytosol] + Phosphate [cytosol]
   Genes: (PP_0280 and PP_0281 and PP_0282 and PP_0283) or (PP_3593 and PP_3594 and PP_3595 and PP_3597) or (PP_4483 and PP_4484 and PP_4485 and PP_4486)

65. L-lactate reversible transport via proton symport (periplasm) (L_LACt2rpp)
   H+ [periplasm] + L-Lactate [periplasm] ⇌ H+ [cytosol] + L-Lactate [cytosol]
   Genes: PP_4735

66. Malate transport via proton symport (2 H) (periplasm) (MALt2_2pp)
   2 H+ [periplasm] + L-Malate [periplasm] → 2 H+ [cytosol] + L-Malate [cytosol]
   Genes: PP_1188 or PP_2056 or PP_2255

67. Cytosine transport in via proton symport  periplasm (MCSNtpp)
   5-Methylcytosine [periplasm] + H+ [periplasm] → 5-Methylcytosine [cytosol] + H+ [cytosol]
   Genes: PP_3187

68. Melibiose transport in via antiport (periplasm) (MELIBt3ipp)
   H+ [periplasm] + Melibiose C12H22O11 [cytosol] → H+ [cytosol] + Melibiose C12H22O11 [periplasm]
   Genes: PP_2428

69. Methanesulfonate transport via ABC system (periplasm) (MSO3abcpp)
   ATP C10H12N5O13P3 [cytosol] + H2O [cytosol] + Methanesulfonate [periplasm] → ADP C10H12N5O10P2 [cytosol] + H+ [cytosol] + Methanesulfonate [cytosol] + Phosphate [cytosol]
   Genes: (PP_0231 and PP_0232 and PP_0233) or (PP_0237 and PP_0239 and PP_0240)

70. Nicotinic acid transport via proton symport  periplasm (NACt1pp)
   H+ [periplasm] + Nicotinate [periplasm] ⇌ H+ [cytosol] + Nicotinate [cytosol]
   Genes: PP_3940

71. Sodium transport out via proton antiport (cytoplasm to periplasm) (NAt3pp_copy1)
   H+ [periplasm] + Sodium [cytosol] ⇌ H+ [cytosol] + Sodium [periplasm]
   Genes: PP_1587 or PP_4974

72. Sodium transport out via proton antiport (cytoplasm to periplasm) (NAt3pp_copy2)
   H+ [periplasm] + Sodium [cytosol] → H+ [cytosol] + Sodium [periplasm]
   Genes: PP_2225 and PP_2226 and PP_2227 and PP_2228 and PP_2229 and PP_2230

73. Ammonia transport out via proton antiport (NH4t3pp)
   H+ [periplasm] + Ammonium [cytosol] → H+ [cytosol] + Ammonium [periplasm]
   Genes: PP_5066

74. Nitrate transport via ABC system (periplasm) (NO3abcpp), EC 3.6.3.26
   ATP C10H12N5O13P3 [cytosol] + H2O [cytosol] + Nitrate [periplasm] → ADP C10H12N5O10P2 [cytosol] + H+ [cytosol] + Nitrate [cytosol] + Phosphate [cytosol]
   Genes: (PP_0207 and PP_0208 and PP_0209) or (PP_3635 and PP_3636 and PP_3637)

75. Oxaloacetate transport via proton symport 2 H  periplasm (OAAt2_2pp)
   2 H+ [periplasm] + Oxaloacetate [periplasm] → 2 H+ [cytosol] + Oxaloacetate [cytosol]
   Genes: PP_1188

76. Orotate transport via proton symport (2 H) (periplasm) (OROTt2_2pp)
   2 H+ [periplasm] + Orotate C5H3N2O4 [periplasm] → 2 H+ [cytosol] + Orotate C5H3N2O4 [cytosol]
   Genes: PP_2056 or PP_2255

77. Phosphatidate transport via ABC system (n-C12:0, periplasm) (PA120abcpp)
   ATP C10H12N5O13P3 [cytosol] + H2O [cytosol] + 1,2-didodecanoyl-sn-glycerol 3-phosphate [cytosol] → ADP C10H12N5O10P2 [cytosol] + H+ [cytosol] + Phosphate [cytosol] + 1,2-didodecanoyl-sn-glycerol 3-phosphate [periplasm]
   Genes: PP_4935

78. Phosphatidate transport via ABC system (n-C16:0, periplasm) (PA160abcpp)
   ATP C10H12N5O13P3 [cytosol] + H2O [cytosol] + 1,2-dihexadecanoyl-sn-glycerol 3-phosphate [cytosol] → ADP C10H12N5O10P2 [cytosol] + H+ [cytosol] + Phosphate [cytosol] + 1,2-dihexadecanoyl-sn-glycerol 3-phosphate [periplasm]
   Genes: PP_4935

79. Phosphatidate transport via ABC system (n-C16:1, periplasm) (PA161abcpp)
   ATP C10H12N5O13P3 [cytosol] + H2O [cytosol] + 1,2-dihexadec-9-enoyl-sn-glycerol 3-phosphate [cytosol] → ADP C10H12N5O10P2 [cytosol] + H+ [cytosol] + Phosphate [cytosol] + 1,2-dihexadec-9-enoyl-sn-glycerol 3-phosphate [periplasm]
   Genes: PP_4935

80. Phosphatidate transport via ABC system (n-C18:0, periplasm) (PA180abcpp)
   ATP C10H12N5O13P3 [cytosol] + H2O [cytosol] + 1,2-dioctadecanoyl-sn-glycerol 3-phosphate [cytosol] → ADP C10H12N5O10P2 [cytosol] + H+ [cytosol] + Phosphate [cytosol] + 1,2-dioctadecanoyl-sn-glycerol 3-phosphate [periplasm]
   Genes: PP_4935

81. Phosphatidate transport via ABC system (n-C18:1, periplasm) (PA181abcpp)
   ATP C10H12N5O13P3 [cytosol] + H2O [cytosol] + 1,2-dioctadec-11-enoyl-sn-glycerol 3-phosphate [cytosol] → ADP C10H12N5O10P2 [cytosol] + H+ [cytosol] + 1,2-dioctadec-11-enoyl-sn-glycerol 3-phosphate [periplasm] + Phosphate [cytosol]
   Genes: PP_4935

82. Phenylacetic acid transport via sodium symport MSF (PACt3)
   Sodium [periplasm] + Phenylacetic acid [periplasm] ⇌ Sodium [cytosol] + Phenylacetic acid [cytosol]
   Genes: PP_3272

83. Phosphatidylethanolamine transport via ABC system (n-C12:0, periplasm) (PE120abcpp)
   ATP C10H12N5O13P3 [cytosol] + H2O [cytosol] + Phosphatidylethanolamine (didodecanoyl, n-C12:0) [cytosol] → ADP C10H12N5O10P2 [cytosol] + H+ [cytosol] + Phosphatidylethanolamine (didodecanoyl, n-C12:0) [periplasm] + Phosphate [cytosol]
   Genes: PP_4935

84. Phosphatidylethanolamine transport via ABC system (n-C14:0, periplasm) (PE140abcpp)
   ATP C10H12N5O13P3 [cytosol] + H2O [cytosol] + Phosphatidylethanolamine (ditetradecanoyl, n-C14:0) [cytosol] → ADP C10H12N5O10P2 [cytosol] + H+ [cytosol] + Phosphatidylethanolamine (ditetradecanoyl, n-C14:0) [periplasm] + Phosphate [cytosol]
   Genes: PP_4935